Organism: Homo sapiens
Category: Metabolic

## Description
A triglyceride (TG, triacylglycerol, TAG, or triacylglyceride) is an ester derived from glycerol and three fatty acids. Triglycerides are the main constituents of body fat in humans and other animals, as well as vegetable fat. They are also present in the blood to enable the bidirectional transference of adipose fat and blood glucose from the liver, and are a major component of human skin oils. (Wikipedia) De novo biosynthesis of triglycerides is also known as the phosphatidic acid pathway, and it is mainly associated with the liver and adipose tissue. All membrane-localized enzymes are coloured dark green in the image. First, dihydroxyacetone phosphate (or glycerone phosphate) from glycolysis is used by the cytosolic enzyme glycerol-3-phosphate dehydrogenase [NAD(+)] to synthesize sn-glycerol 3-phosphate. Second, the mitochondrial outer membrane enzyme glycerol-3-phosphate acyltransferase esterifies an acyl-group to the sn-1 position of sn-glycerol 3-phosphate to form 1-acyl-sn-glycerol 3-phosphate (lysophosphatidic acid or LPA). The next three steps are localized to the endoplasmic reticulum membrane. The enzyme 1-acyl-sn-glycerol-3-phosphate acyltransferase converts LPA into phosphatidic acid (1,2-diacyl-sn-glycerol 3-phosphate) by esterifying an acyl-group to the sn-2 position of the glycerol backbone. Next, magnesium-dependent phosphatidate phosphatase catalyzes the conversion of phosphatidic acid into diacylglycerol. Last, the enzyme diacylglycerol O-acyltransferase synthesizes triacylglycerol from diacylglycerol and a fatty acyl-CoA.

## Proteins
Glycerol-3-phosphate acyltransferase 1, mitochondrial (GPAM, Q9HCL2); Glycerol-3-phosphate dehydrogenase [NAD(+)], cytoplasmic (GPD1, P21695); 1-acyl-sn-glycerol-3-phosphate acyltransferase alpha (AGPAT1, Q99943); Diacylglycerol O-acyltransferase 1 (DGAT1, O75907); Phosphatidate phosphatase LPIN1 (LPIN1, Q14693)

## Metabolites
Coenzyme A; DG(8:0/i-18:0/0:0); Dihydroxyacetone phosphate; Glycerol 3-phosphate; Hydrogen Ion; Isooctadecanoyl-CoA; LPA(8:0/0:0); NAD; NADH; Octanoyl-CoA; PA(8:0/i-18:0); Pentadecanoyl-CoA; Phosphate; TG(8:0/i-18:0/15:0); Water

## Reactions and transport
1. NADH + Dihydroxyacetone phosphate + Hydrogen Ion => NAD + Glycerol 3-phosphate; catalyst: Glycerol-3-phosphate dehydrogenase [NAD(+)], cytoplasmic (GPD1)
2. Octanoyl-CoA + Glycerol 3-phosphate => Coenzyme A + LPA(8:0/0:0); catalyst: Glycerol-3-phosphate acyltransferase 1, mitochondrial (GPAM)
3. LPA(8:0/0:0) + Isooctadecanoyl-CoA => Coenzyme A + PA(8:0/i-18:0); catalyst: 1-acyl-sn-glycerol-3-phosphate acyltransferase alpha (AGPAT1)
4. Water + PA(8:0/i-18:0) => DG(8:0/i-18:0/0:0) + Phosphate; catalyst: Phosphatidate phosphatase LPIN1 (LPIN1)
5. DG(8:0/i-18:0/0:0) + Pentadecanoyl-CoA => Coenzyme A + TG(8:0/i-18:0/15:0); catalyst: Diacylglycerol O-acyltransferase 1 (DGAT1)

## Linked pathways
Glycolysis via Dihydroxyacetone phosphate

## References
PMID 18238778, PMID 21873652, PMID 16214399, PMID 8944226, PMID 24549054, PMID 7772607, PMID 14702039, PMID 17974005

Pathway: De Novo Triacylglycerol Biosynthesis TG(8:0/i-18:0/15:0) (SMP0037695, PW038598)